One subsystem of L_lactis_310 (DriesClose/Validation-PaRMMoSaHN), a genome-scale metabolic model of an organism or community that the file does not name: 10 reactions and 4 genes.

reaction | equation | compartment | EC | gene rule | PMID
S-Adenosyl-L-homocysteine homocysteinylribohydrolase | H2O + S-Adenosyl-homocysteine ⇌ Adenine + S-Ribosylhomocysteine | cytosol | 3.2.2.9 | MAHDIM_10920 | -
Methylthioadenosine methylthioribohydrolase | H2O + 5-Methylthioadenosine ⇌ Adenine + 5-Methylthio-D-ribose | cytosol | 3.2.2.9, 3.2.2.16 | MAHDIM_10920 | -
5'-deoxyadenosine nuclosidase | H2O + 5'-Deoxyadenosine ⇌ Adenine + 5'-deoxyribose | cytosol | 3.2.2.9 | MAHDIM_10920 | -
5'-deoxyadenosine nuclosidase | H2O + 5'-Deoxyadenosine ⇌ Adenine + 5-Deoxy-D-ribose | cytosol | 3.2.2.9 | MAHDIM_10920 | -
S-(5-deoxy-D-ribos-5-yl)-L-homocysteine homocysteine-lyase | H2O + S-Ribosylhomocysteine ⇌ Homocysteine + D-Ribose | cytosol | 4.4.1.21, 3.13.1.2 | MAHDIM_01955 | -
5-Methyltetrahydropteroyltri-L-glutamate:L-homocysteine S-methyltransferase | Homocysteine + 5-Methyltetrahydropteroyltri-L-glutamate → L-Methionine + Tetrahydropteroyltri-L-glutamate | cytosol | 2.1.1.14 | MAHDIM_07165 | -
ATP:L-methionine S-adenosyltransferase | H2O + ATP + L-Methionine → PPi + Phosphate + H+ + S-Adenosyl-L-methionine | cytosol | 2.5.1.6, 2.4.2.13 | MAHDIM_11030 | -
5-methyltetrahydropteroyltri-L-glutamate:L-selenohomocysteine Se-methyltransferase | 5-Methyltetrahydropteroyltri-L-glutamate + Selenohomocysteine ⇌ Tetrahydropteroyltri-L-glutamate + Selenomethionine | cytosol | 2.1.1.14 | MAHDIM_07165 | -
ATP:L-selenomethione S-adenosyltransferase | H2O + ATP + Selenomethionine → PPi + Phosphate + H+ + Se-Adenosylselenomethionine | cytosol | 2.5.1.6, 2.4.2.13 | MAHDIM_11030 | -
S-ribosylhomocysteine lyase | S-Ribosylhomocysteine ⇌ Homocysteine + 4-5-dihydroxy-2-3-pentanedione | cytosol | 4.4.1.21, 3.13.1.2 | MAHDIM_01955 | -

Genes: MAHDIM_11030, MAHDIM_10920, MAHDIM_01955, MAHDIM_07165

Subsystem: PWY-6151-GS